A KEGG organism pathway
Organism: Azoarcus sp. DN11 (Prokaryotes > Bacteria > Betaproteobacteria > Azoarcus)
Derived from the reference map by orthology, which does not show that the pathway is active here.

Genes:
- mfd (CDA09_12875): transcription-repair coupling factor [K03723; EC 5.6.2.4]
- CDA09_19380: excinuclease ABC subunit A [K03701]
- CDA09_00195: excinuclease ABC subunit A [K03701]
- CDA09_15345: excinuclease ABC subunit B [K03702]
- CDA09_15185: excinuclease ABC subunit C [K03703]
- CDA09_11880: ATP-dependent DNA helicase [K03657; EC 5.6.2.4]
- CDA09_03750: DNA helicase II [K03657; EC 5.6.2.4]
- CDA09_02515: DNA polymerase I [K02335; EC 2.7.7.7]
- CDA09_14895: DNA ligase (NAD(+)) LigA [K01972; EC 6.5.1.2]

Name of this pathway: Nucleotide excision repair - Azoarcus sp. DN11
KEGG pathway azd03420
Class: Genetic Information Processing > Replication and repair
